One subsystem of 173.210 (emmamglass/PATHGENN), a genome-scale metabolic model of Leptospira interrogans: 25 reactions and 15 genes.
The model file names no subsystems; reactions are grouped by the subsystem or pathway that their identifiers have in BiGG, VMH, KEGG or MetaCyc, so a group may be only a fragment of its pathway.
The model names genes by KEGG entries, such as lil:LA_4114. These are probably homologs, not this organism's own genes.

1. 3-ketoacyl-CoA thiolase, EC 2.3.1.16
   3-Oxododecanoyl-CoA + CoA ⇌ Acetyl-CoA + Decanoyl-CoA  (cytosol)
   Genes: lil:LA_4114 or lil:LA_2689

2. Acetyl-Coa C-Acyltransferase, Putative / 3-Ketoacyl-Coa Thiolase, Putative, EC 2.3.1.16, 2.3.1.9
   Acetyl-CoA + Butyryl-CoA ⇌ 3-Oxohexanoyl-CoA + CoA  (cytosol)
   Genes: lil:LA_0828 or lil:LA_4114 or lil:LA_0457 or lis:LIL_12660 or lil:LA_2689 or lil:LA_4139

3. 3-Hydroxyacyl-Coa Dehydrogenase (C6:0), EC 1.1.1.211, 1.1.1.35
   NADH + H+ + 3-Oxohexanoyl-CoA ⇌ NAD + (S)-Hydroxyhexanoyl-CoA  (cytosol)
   Genes: vcp:H9L18_12175

4. Enoyl-Coa Hydratase (C6:0), EC 4.2.1.-, 4.2.1.17, 4.2.1.74
   (S)-Hydroxyhexanoyl-CoA ⇌ H2O + (2E)-Hexenoyl-CoA  (cytosol)
   Genes: lie:LIF_A2699 or lil:LA_1032 or lis:LIL_10573

5. Trans-Hex-2-Enoyl-Coa Reductase, EC 1.3.1.38, 1.3.1.8
   NADPH + H+ + (2E)-Hexenoyl-CoA ⇌ NADP + Hexanoyl-CoA  (cytosol)
   Genes: amu:Amuc_1190

6. Acetyl-Coa C-Acyltransferase, Putative / 3-Ketoacyl-Coa Thiolase, Putative, EC 2.3.1.16
   Acetyl-CoA + Hexanoyl-CoA ⇌ 3-Oxooctanoyl-CoA + CoA  (cytosol)
   Genes: lil:LA_4114 or lil:LA_2689

7. 3-Hydroxyacyl-Coa Dehydrogenase (C8:0), EC 1.1.1.211, 1.1.1.35
   NADH + H+ + 3-Oxooctanoyl-CoA ⇌ NAD + (S)-Hydroxyoctanoyl-CoA  (cytosol)
   Genes: vcp:H9L18_12175

8. Enoyl-Coa Hydratase (C8:0), EC 4.2.1.17, 4.2.1.74
   (S)-Hydroxyoctanoyl-CoA ⇌ H2O + (2E)-Octenoyl-CoA  (cytosol)
   Genes: lie:LIF_A2699 or lil:LA_1032 or lis:LIL_10573

9. Trans-Oct-2-Enoyl-Coa Reductase, EC 1.3.1.38, 1.3.1.8
   NADPH + H+ + (2E)-Octenoyl-CoA ⇌ NADP + Octanoyl-CoA  (cytosol)
   Genes: amu:Amuc_1190

10. 3-ketoacyl-CoA thiolase, EC 2.3.1.16
   3-Oxodecanoyl-CoA + CoA ⇌ Acetyl-CoA + Octanoyl-CoA  (cytosol)
   Genes: lil:LA_4114 or lil:LA_2689

11. 3-ketoacyl-CoA thiolase, EC 2.3.1.155, 2.3.1.16
   3-Oxopalmitoyl-CoA + CoA ⇌ Acetyl-CoA + Myristoyl-CoA  (cytosol)
   Genes: lil:LA_4114 or lil:LA_2689

12. 3-ketoacyl-CoA thiolase, EC 2.3.1.16
   3-Oxotetradecanoyl-CoA + CoA ⇌ Acetyl-CoA + Lauroyl-CoA  (cytosol)
   Genes: lil:LA_4114 or lil:LA_2689

13. NADPH-dependent trans-2-enoyl-CoA reductase, EC 1.3.1.38, 1.3.1.8
   NADP + Lauroyl-CoA ⇌ NADPH + H+ + (2E)-Dodecenoyl-CoA  (cytosol)
   Genes: amu:Amuc_1190

14. Enoyl-Coa Hydratase (C12:0), EC 4.2.1.17, 4.2.1.74
   (S)-3-Hydroxydodecanoyl-CoA ⇌ H2O + (2E)-Dodecenoyl-CoA  (cytosol)
   Genes: lie:LIF_A2699 or lil:LA_1032 or lis:LIL_10573

15. Trans-Tetradec-2-Enoyl-Coa Reductase, EC 1.3.1.38, 1.3.1.8
   NADPH + H+ + (2E)-Tetradecenoyl-CoA ⇌ NADP + Myristoyl-CoA  (cytosol)
   Genes: amu:Amuc_1190

16. Trans-Dec-2-Enoyl-Coa Reductase, EC 1.3.1.38, 1.3.1.8
   NADPH + H+ + (2E)-Decenoyl-CoA ⇌ NADP + Decanoyl-CoA  (cytosol)
   Genes: amu:Amuc_1190

17. 3-Hydroxyacyl-Coa Dehydrogenase (C16:0), EC 1.1.1.211, 1.1.1.35
   NADH + H+ + 3-Oxopalmitoyl-CoA ⇌ NAD + (S)-3-Hydroxyhexadecanoyl-CoA  (cytosol)
   Genes: vcp:H9L18_12175

18. Enoyl-Coa Hydratase (C16:0), EC 4.2.1.17, 4.2.1.74
   (S)-3-Hydroxyhexadecanoyl-CoA ⇌ H2O + (2E)-Hexadecenoyl-CoA  (cytosol)
   Genes: lie:LIF_A2699 or lil:LA_1032 or lis:LIL_10573

19. Hexadecanoyl-Coa:Nadp+ Trans-2-Oxidoreductase;, EC 1.3.1.38, 1.3.1.8
   NADPH + H+ + (2E)-Hexadecenoyl-CoA ⇌ NADP + Palmitoyl-CoA  (cytosol)
   Genes: amu:Amuc_1190

20. Palmitoyl-Coa Deacylase, EC 3.1.2.2, 3.1.2.22
   Palmitoyl-CoA + H2O → CoA + Palmitate + H+  (cytosol)
   Genes: thec:FFX45_12040 or nfl:COO91_01788 or hhy:Halhy_3688 or tpx:Turpa_1461

21. 3-Hydroxyacyl-Coa Dehydrogenase (C10:0), EC 1.1.1.211, 1.1.1.35
   NADH + H+ + 3-Oxodecanoyl-CoA ⇌ NAD + (S)-Hydroxydecanoyl-CoA  (cytosol)
   Genes: vcp:H9L18_12175

22. Enoyl-Coa Hydratase (C10:0), EC 4.2.1.17, 4.2.1.74
   (S)-Hydroxydecanoyl-CoA ⇌ H2O + (2E)-Decenoyl-CoA  (cytosol)
   Genes: lie:LIF_A2699 or lil:LA_1032 or lis:LIL_10573

23. 3-Hydroxyacyl-Coa Dehydrogenase (C12:0), EC 1.1.1.211, 1.1.1.35
   NADH + H+ + 3-Oxododecanoyl-CoA ⇌ NAD + (S)-3-Hydroxydodecanoyl-CoA  (cytosol)
   Genes: vcp:H9L18_12175

24. 3-Hydroxyacyl-Coa Dehydrogenase (C14:0), EC 1.1.1.211, 1.1.1.35
   NADH + H+ + 3-Oxotetradecanoyl-CoA ⇌ NAD + (S)-3-Hydroxytetradecanoyl-CoA  (cytosol)
   Genes: vcp:H9L18_12175

25. Enoyl-Coa Hydratase (C14:0), EC 4.2.1.17, 4.2.1.74
   (S)-3-Hydroxytetradecanoyl-CoA ⇌ H2O + (2E)-Tetradecenoyl-CoA  (cytosol)
   Genes: lie:LIF_A2699 or lil:LA_1032 or lis:LIL_10573

Subsystem: Fatty acid elongation